One subsystem of Path2Models BMID000000140395, a genome-scale metabolic model of Xylanimonas cellulosilytica (strain DSM 15894 / CECT 5975 / LMG 20990 / XIL07): 19 reactions and 32 genes.
The model assigns no subsystems; reactions are grouped by the KEGG pathway of their KEGG reaction, so a group may be only a fragment of its pathway. Arrows are two-way because the pipeline did not curate directions.

reaction | equation | compartment | EC | gene rule | PMID
L-Glutamate:ammonia ligase (ADP-forming) | H(+) + L-glutamine zwitterion + ADP + phosphate <=> NH4(+) + ATP + L-glutamate | intracellular | 6.3.1.2 | Xcel_2038 or Xcel_2047 or MetaCyc_GHA2_2075_MONOMER or MetaCyc_GHA2_2084_MONOMER | -
L-Glutamate:NADP+ oxidoreductase (transaminating) | H(+) + 2-oxoglutarate + L-glutamine zwitterion + NADPH <=> NADP(+) + 2 L-glutamate | intracellular | 1.4.1.13 | Xcel_1503 or Xcel_1504 or Xcel_2296 or Xcel_2621 or Xcel_0090 | -
L-glutamate:NAD+ oxidoreductase (transaminating) | H(+) + NADH(2-) + 2-oxoglutarate + L-glutamine zwitterion <=> NAD(+) + 2 L-glutamate | intracellular | 1.4.1.14 | Xcel_1503 or Xcel_1504 or Xcel_2296 or Xcel_2621 or Xcel_0090 | -
L-glutamate:NAD+ oxidoreductase (deaminating) | H2O + NAD(+) + L-glutamate <=> H(+) + NADH(2-) + NH4(+) + 2-oxoglutarate | intracellular | 1.4.1.2, 1.4.1.3, 1.4.1.4 | Xcel_2621 or Xcel_2296 or Xcel_1503 or Xcel_1504 | -
L-Glutamate:NADP+ oxidoreductase (deaminating) | H2O + NADP(+) + L-glutamate <=> H(+) + NH4(+) + 2-oxoglutarate + NADPH | intracellular | 1.4.1.13, 1.4.1.2, 1.4.1.3, 1.4.1.4 | Xcel_2621 or Xcel_2296 or Xcel_1503 or Xcel_1504 or MetaCyc_GHA2_2339_MONOMER | -
L-glutamate:ferredoxin oxidoreductase (transaminating) | 2 H(+) + 2 reduced ferredoxin + 2-oxoglutarate + L-glutamine zwitterion <=> 2 oxidized ferredoxin + 2 L-glutamate | intracellular | 1.4.7.1 | MetaCyc_GHA2_1533_MONOMER | -
nitrite:ferredoxin oxidoreductase | nitrite + 2 oxidized ferredoxin + H2O <=> 2 reduced ferredoxin + nitrate | intracellular | 1.7.7.2 | Xcel_1821 or Xcel_1824 or Xcel_1825 or Xcel_1826 or Xcel_1827 or MetaCyc_GHA2_1855_MONOMER or MetaCyc_GHA2_1856_MONOMER | -
Ammonia:ferredoxin oxidoreductase | 7 H(+) + nitrite + 6 reduced ferredoxin <=> NH4(+) + 6 oxidized ferredoxin + 2 H2O | intracellular | 1.7.7.1 | Xcel_1625 or Xcel_1814 or Xcel_1815 or Xcel_1820 | -
NIRBD-RXN.c | 5 H(+) + 3 NADH(2-) + nitrite <=> NH4(+) + 2 H2O + 3 NAD(+) | intracellular | 1.6.6.-, 1.7.1.4 | Xcel_1625 or Xcel_1814 or Xcel_1815 or Xcel_1820 | -
nitrite:NAD+ oxidoreductase | H(+) + NADH(2-) + nitrate <=> nitrite + H2O + NAD(+) | intracellular | 1.17.3.2, 1.7.1.1, 1.7.1.2 | Xcel_1821 or Xcel_1824 or Xcel_1825 or Xcel_1826 or Xcel_1827 or MetaCyc_GHA2_1855_MONOMER or MetaCyc_GHA2_1856_MONOMER | -
nitrite:acceptor oxidoreductase | nitrite + H2O + an oxidized electron acceptor <=> nitrate + AH2 | intracellular | 1.7.99.4 | Xcel_1821 or Xcel_1824 or Xcel_1825 or Xcel_1826 or Xcel_1827 or MetaCyc_GHA2_1855_MONOMER or MetaCyc_GHA2_1856_MONOMER or MetaCyc_GHA2_1858_MONOMER | -
nitrite:NADP+ oxidoreductase | H(+) + nitrate + NADPH <=> nitrite + H2O + NADP(+) | intracellular | 1.7.1.1, 1.7.1.2, 1.7.1.3 | Xcel_1821 or Xcel_1824 or Xcel_1825 or Xcel_1826 or Xcel_1827 or MetaCyc_GHA2_1855_MONOMER or MetaCyc_GHA2_1856_MONOMER | -
Nitrite reductase (NAD(P)H) | 5 H(+) + nitrite + 3 NADPH <=> NH4(+) + 2 H2O + 3 NADP(+) | intracellular | 1.7.1.4 | Xcel_1625 or Xcel_1814 or Xcel_1815 or Xcel_1820 or MetaCyc_GHA2_1655_MONOMER or MetaCyc_GHA2_1656_MONOMER or MetaCyc_GHA2_1845_MONOMER or MetaCyc_GHA2_1846_MONOMER | -
ammonia:ferricytochrome-c oxidoreductase | 6 H(+) + nitrite + 6 ferrocytochrome c <=> NH4(+) + 2 H2O + 6 ferricytochrome c | intracellular | 1.7.2.2 | Xcel_1625 or Xcel_1814 or Xcel_1815 or Xcel_1820 | -
nitric-oxide:ferricytochrome-c oxidoreductase | H2O + nitric oxide + ferricytochrome c <=> H(+) + nitrite + ferrocytochrome c | intracellular | 1.7.2.1 | Xcel_1641 | -
nitric-oxide:oxidized azurin oxidoreductase | H2O + nitric oxide + an oxidized azurin <=> H(+) + nitrite + a reduced azurin | intracellular | 1.7.2.1 | Xcel_1641 | -
Carbon-dioxide:ammonia ligase (ADP-forming,carbamate-phosphorylating) | 3 H(+) + carbamoyl phosphate(2-) + 2 ADP + phosphate <=> CO(2) + NH4(+) + H2O + 2 ATP | intracellular | 6.3.4.16 | MetaCyc_GHA2_1743_MONOMER | -
carbonate hydro-lyase (carbon-dioxide-forming) | H(+) + bicarbonate <=> CO(2) + H2O | intracellular | 1.6.5.4, 4.2.1.1 | Xcel_0936 or MetaCyc_GHA2_954_MONOMER | -
Nitrile aminohydrolase | 2 H2O + a nitrile <=> NH4(+) + fatty acid anion | intracellular | 3.5.5.1, 3.5.5.2, 3.5.5.5, 3.5.5.7 | MetaCyc_GHA2_2680_MONOMER | -

Subsystem: Nitrogen metabolism